One subsystem of Lactobacillus plantarum strain 1 (Tjmoutinho/Lactobacillus), a genome-scale metabolic model of Lactiplantibacillus plantarum: 9 reactions and 11 genes.
The model file names no subsystems; reactions are grouped by the subsystem or pathway that their identifiers have in BiGG, VMH, KEGG or MetaCyc, so a group may be only a fragment of its pathway.

1. D-sorbitol-6-phosphate:NAD 2-oxidoreductase, EC 1.1.1.140
   NAD + Sorbitol 6-phosphate <-> NADH + H+ + D-fructose-6-phosphate  (cytosol)
   Genes: 1590_._271_._peg_._41 or 1590_._271_._peg_._41

2. ATP:6-deoxy-L-galactose 1-phosphotransferase, EC 2.7.1.52
   ATP + L-Fucose <-> ADP + H+ + L-Fucose 1-phosphate  (cytosol)
   Genes: 1590_._271_._peg_._1975

3. ATP:D-fructose 1-phosphotransferase, EC 2.7.1.3
   ATP + D-Fructose <-> ADP + H+ + D-fructose-1-phosphate  (cytosol)
   Genes: 1590_._271_._peg_._909

4. ATP:D-fructose-1-phosphate 6-phosphotransferase, EC 2.7.1.56
   ATP + D-fructose-1-phosphate <-> ADP + H+ + D-fructose-1,6-bisphosphate  (cytosol)
   Genes: 1590_._271_._peg_._1975 or 1590_._271_._peg_._3111

5. D-Fructose 1-phosphate D-glyceraldehyde-3-phosphate-lyase, EC 4.1.2.13
   D-fructose-1-phosphate <-> Glycerone-phosphate + D-Glyceraldehyde  (cytosol)
   Genes: 1590_._271_._peg_._376

6. L-Rhamnulose-1-phosphate lactaldehyde-lyase, EC 4.1.2.19
   L-Rhamnulose 1-phosphate <-> Glycerone-phosphate + L-Lactaldehyde  (cytosol)
   Genes: 1590_._271_._peg_._3203 or (1590_._271_._peg_._2424 or 1590_._271_._peg_._3165)

7. ATP:D-glyceraldehyde 3-phosphotransferase, EC 2.7.1.28
   ATP + D-Glyceraldehyde <-> ADP + H+ + Glyceraldehyde3-phosphate  (cytosol)
   Genes: 1590_._271_._peg_._2937

8. L-Rhamnose ketol-isomerase, EC 5.3.1.14
   L-Rhamnose <-> L-Rhamnulose  (cytosol)
   Genes: 1590_._271_._peg_._3204 or 1590_._271_._peg_._3204

9. ATP:L-rhamnulose 1-phosphotransferase, EC 2.7.1.5
   ATP + L-Rhamnulose <-> ADP + H+ + L-Rhamnulose 1-phosphate  (cytosol)
   Genes: 1590_._271_._peg_._3206

Genes: 1590_._271_._peg_._2937, 1590_._271_._peg_._1975, 1590_._271_._peg_._3111, 1590_._271_._peg_._3206, 1590_._271_._peg_._41, 1590_._271_._peg_._909, 1590_._271_._peg_._376, 1590_._271_._peg_._3204, 1590_._271_._peg_._3203, 1590_._271_._peg_._2424, 1590_._271_._peg_._3165

Subsystem: Fructose and mannose metabolism